De Novo Triacylglycerol Biosynthesis TG(20:0/i-15:0/i-24:0) (SMP0102088, PW103128)

Organism: Mus musculus
Category: Metabolic

Summary
A triglyceride (TG, triacylglycerol, TAG, or triacylglyceride) is an ester derived from glycerol and three fatty acids. Triglycerides are the main constituents of body fat in humans and other animals, as well as vegetable fat. They are also present in the blood to enable the bidirectional transference of adipose fat and blood glucose from the liver, and are a major component of human skin oils (Wikipedia). De novo biosynthesis of triglycerides is also known as the phosphatidic acid pathway, and it is mainly associated with the liver and adipose tissue. All membrane-localized enzymes are coloured dark green in the image. First, dihydroxyacetone phosphate (or glycerone phosphate) from glycolysis is used by the cytosolic enzyme glycerol-3-phosphate dehydrogenase [NAD(+)] to synthesize sn-glycerol 3-phosphate. Second, the mitochondrial outer membrane enzyme glycerol-3-phosphate acyltransferase esterifies an acyl-group to the sn-1 position of sn-glycerol 3-phosphate to form 1-acyl-sn-glycerol 3-phosphate (lysophosphatidic acid or LPA). The next three steps are localized to the endoplasmic reticulum membrane. The enzyme 1-acyl-sn-glycerol-3-phosphate acyltransferase converts LPA into phosphatidic acid (1,2-diacyl-sn-glycerol 3-phosphate) by esterifying an acyl-group to the sn-2 position of the glycerol backbone. Next, magnesium-dependent phosphatidate phosphatase catalyzes the conversion of phosphatidic acid into diacylglycerol. Last, the enzyme diacylglycerol O-acyltransferase synthesizes triacylglycerol from diacylglycerol and a fatty acyl-CoA.

Proteins
Diacylglycerol O-acyltransferase 1 (Dgat1, Q9Z2A7); Glycerol-3-phosphate acyltransferase 1, mitochondrial (Gpam, Q61586); Phosphatidate phosphatase LPIN1 (Lpin1, Q91ZP3); 1-acyl-sn-glycerol-3-phosphate acyltransferase beta (Agpat2, Q8K3K7); Glycerol-3-phosphate dehydrogenase [NAD(+)], cytoplasmic (Gpd1, P13707)

Metabolites
Coenzyme A; DG(20:0/i-15:0/0:0); Dihydroxyacetone phosphate; Eicosanoyl-CoA; Glycerol 3-phosphate; Hydrogen Ion; Isopentadecanoyl-CoA; Isotetracosanoyl-CoA; LPA(20:0/0:0); NAD; NADH; PA(20:0/i-15:0); Phosphate; TG(20:0/i-15:0/i-24:0); Water

Steps
1. NADH + Dihydroxyacetone phosphate + Hydrogen Ion => NAD + Glycerol 3-phosphate; enzyme: Glycerol-3-phosphate dehydrogenase [NAD(+)], cytoplasmic (Gpd1)
2. Eicosanoyl-CoA + Glycerol 3-phosphate => Coenzyme A + LPA(20:0/0:0); enzyme: Glycerol-3-phosphate acyltransferase 1, mitochondrial (Gpam)
3. Transport: LPA(20:0/0:0) [Mitochondrial Outer Membrane] => LPA(20:0/0:0) [Endoplasmic Reticulum Membrane]
4. LPA(20:0/0:0) + Isopentadecanoyl-CoA => Coenzyme A + PA(20:0/i-15:0); enzyme: 1-acyl-sn-glycerol-3-phosphate acyltransferase beta (Agpat2)
5. Water + PA(20:0/i-15:0) => DG(20:0/i-15:0/0:0) + Phosphate; enzyme: Phosphatidate phosphatase LPIN1 (Lpin1)
6. Isotetracosanoyl-CoA + DG(20:0/i-15:0/0:0) => Coenzyme A + TG(20:0/i-15:0/i-24:0); enzyme: Diacylglycerol O-acyltransferase 1 (Dgat1)

Linked pathways
Glycolysis via Dihydroxyacetone phosphate